A KEGG organism pathway
Organism: Campylobacter jejuni subsp. jejuni 00-2544 (Prokaryotes > Bacteria > Campylobacterota > Campylobacter)
The steps and any description are KEGG's general ones. This genome's genes are matched to them by orthology.

[Reactions]
  L-Glutamate <=> Ammonia + 2-Oxoglutarate. L-Glutamate + NADP+ + H2O <=> 2-Oxoglutarate + Ammonia + NADPH + H+ (R00248, EC 1.4.1.13). Catalysed by glutamate synthase (NADPH) large chain: N755_00007; glutamate synthase (NADPH) small chain: N755_00009.
  L-Glutamine + 2-Oxoglutarate => L-Glutamate. 2 L-Glutamate + NADP+ <=> L-Glutamine + 2-Oxoglutarate + NADPH + H+ (R00114, EC 1.4.1.13). Catalysed by glutamate synthase (NADPH) large chain: N755_00007; glutamate synthase (NADPH) small chain: N755_00009.
  L-Glutamate => L-Glutamine. ATP + L-Glutamate + Ammonia <=> ADP + Orthophosphate + L-Glutamine (R00253, EC 6.3.1.2). Catalysed by glutamine synthetase: N755_00726.
  L-Glutamine => Ammonia + L-Glutamate. L-Glutamine + H2O <=> L-Glutamate + Ammonia (R00256, EC 3.5.1.2, 6.3.5.5). Catalysed by carbamoyl-phosphate synthase large subunit: carB (N755_00313); carbamoyl-phosphate synthase small subunit: N755_01526; phosphoribosylformylglycinamidine synthase subunit PurQ / glutaminase: N755_00548.
  L-Glutamine => Carbamoyl phosphate. 2 ATP + L-Glutamine + HCO3- + H2O <=> 2 ADP + Orthophosphate + L-Glutamate + Carbamoyl phosphate (R00575, EC 6.3.5.5). Catalysed by carbamoyl-phosphate synthase large subunit: carB; carbamoyl-phosphate synthase small subunit: N755_01526.
  L-Glutamine => D-Glucosamine 6-phosphate. L-Glutamine + D-Fructose 6-phosphate <=> L-Glutamate + D-Glucosamine 6-phosphate (R00768, EC 2.6.1.16). Catalysed by glutamine---fructose-6-phosphate transaminase (isomerizing): N755_01399.
  L-Glutamine => 5-Phosphoribosylamine. 5-Phosphoribosylamine + Diphosphate + L-Glutamate <=> L-Glutamine + 5-Phospho-alpha-D-ribose 1-diphosphate + H2O (R01072, EC 2.4.2.14). Catalysed by amidophosphoribosyltransferase: N755_00239.
  (S)-1-Pyrroline-5-carboxylate <=> L-Glutamate. (S)-1-Pyrroline-5-carboxylate + NAD+ + 2 H2O <=> L-Glutamate + NADH + H+ (R00707, EC 1.2.1.88). Catalysed by RHH-type transcriptional regulator, proline utilization regulon repressor / proline dehydrogenase / delta 1-pyrroline-5-carboxylate dehydrogenase: N755_01535.
  (S)-1-Pyrroline-5-carboxylate <=> L-Glutamate. (S)-1-Pyrroline-5-carboxylate + NADP+ + 2 H2O <=> L-Glutamate + NADPH + H+ (R00708, EC 1.2.1.88). Catalysed by RHH-type transcriptional regulator, proline utilization regulon repressor / proline dehydrogenase / delta 1-pyrroline-5-carboxylate dehydrogenase: N755_01535.
  L-Aspartate <=> Oxaloacetate. L-Aspartate + 2-Oxoglutarate <=> Oxaloacetate + L-Glutamate (R00355, EC 2.6.1.1). Catalysed by aspartate aminotransferase: N755_00782.
  L-Asparagine => L-Aspartate. L-Asparagine + H2O <=> L-Aspartate + Ammonia (R00485, EC 3.5.1.1). Catalysed by L-asparaginase: N755_001770.
  L-Aspartate => Fumarate. L-Aspartate <=> Fumarate + Ammonia (R00490, EC 4.3.1.1). Catalysed by aspartate ammonia-lyase: aspA (N755_00079).
  L-Aspartate <=> D-Aspartate (R00491, EC 5.1.1.13). Catalysed by aspartate racemase: N755_00077.
  L-Aspartate => N6-(1,2-Dicarboxyethyl)-AMP. GTP + IMP + L-Aspartate <=> GDP + Orthophosphate + N6-(1,2-Dicarboxyethyl)-AMP (R01135, EC 6.3.4.4). Catalysed by adenylosuccinate synthase: N755_01530.
  N6-(1,2-Dicarboxyethyl)-AMP => Fumarate. N6-(1,2-Dicarboxyethyl)-AMP <=> Fumarate + AMP (R01083, EC 4.3.2.2). Catalysed by adenylosuccinate lyase: N755_00022.
  L-Aspartate => N-Carbamoyl-L-aspartate. Carbamoyl phosphate + L-Aspartate <=> Orthophosphate + N-Carbamoyl-L-aspartate (R01397, EC 2.1.3.2). Catalysed by aspartate carbamoyltransferase catalytic subunit: N755_01102.
  L-Aspartate => N-(L-Arginino)succinate. ATP + L-Citrulline + L-Aspartate <=> AMP + Diphosphate + N-(L-Arginino)succinate (R01954, EC 6.3.4.5). Catalysed by argininosuccinate synthase: N755_00695.
  N-(L-Arginino)succinate => Fumarate. N-(L-Arginino)succinate <=> Fumarate + L-Arginine (R01086, EC 4.3.2.1). Catalysed by argininosuccinate lyase: N755_00938.

The pathway described above: Alanine, aspartate and glutamate metabolism - Campylobacter jejuni subsp. jejuni 00-2544
KEGG pathway cjen00250
Class: Metabolism > Amino acid metabolism
